Glycerolipid metabolism in an organism or community that the file does not name
Subsystem of bin48.fa_assembly.RAST.mdl (vicru93/Community-scale-metabolic-modelling-in-AD), a genome-scale metabolic model of an organism or community that the file does not name. It holds 3 reactions and 10 genes.
The model file names no subsystems; reactions are grouped by the subsystem or pathway that their identifiers have in BiGG, VMH, KEGG or MetaCyc, so a group may be only a fragment of its pathway.

reaction | equation | compartment | EC | gene rule | PMID
ATP:glycerol 3-phosphotransferase | ATP + Glycerol -> ADP + H+ + Glycerol-3-phosphate | cytosol | 2.7.1.30 | bin48.fa_assembly.RAST.CDS.1821 and bin48.fa_assembly.RAST.CDS.284_mRNA and bin48.fa_assembly.RAST.CDS.1821_mRNA and bin48.fa_assembly.RAST.CDS.284 | -
Glycerol:NAD+ oxidoreductase | NAD + Glycerol <-> NADH + H+ + D-Glyceraldehyde | cytosol | 1.1.1.-, 1.1.1.72, 1.1.1.21, 1.1.1.1 | bin48.fa_assembly.RAST.CDS.2129 and bin48.fa_assembly.RAST.CDS.1068_mRNA and bin48.fa_assembly.RAST.CDS.1068 and bin48.fa_assembly.RAST.CDS.2129_mRNA | -
D-Glyceraldehyde:NAD+ oxidoreductase | H2O + NAD + D-Glyceraldehyde -> NADH + 2 H+ + Glycerate | cytosol | 1.2.1.3 | bin48.fa_assembly.RAST.CDS.644_mRNA and bin48.fa_assembly.RAST.CDS.644 | -

Genes: bin48.fa_assembly.RAST.CDS.1821, bin48.fa_assembly.RAST.CDS.284_mRNA, bin48.fa_assembly.RAST.CDS.1821_mRNA, bin48.fa_assembly.RAST.CDS.284, bin48.fa_assembly.RAST.CDS.2129, bin48.fa_assembly.RAST.CDS.1068_mRNA, bin48.fa_assembly.RAST.CDS.1068, bin48.fa_assembly.RAST.CDS.2129_mRNA, bin48.fa_assembly.RAST.CDS.644_mRNA, bin48.fa_assembly.RAST.CDS.644